Anaerotignum_propionicum_DSM_1682_strain_X2_SEED_model (Waschina/gapseqEval): Starch and sucrose metabolism
Organism: Anaerotignum propionicum DSM 1682
5 reactions and 5 genes.
The model file names no subsystems; reactions are grouped by the subsystem or pathway that their identifiers have in BiGG, VMH, KEGG or MetaCyc, so a group may be only a fragment of its pathway.

- ATP + Glucose-1-phosphate <-> PPi + ADPglucose in the cytosol_0. ATP alpha D glucose 1 phosphate adenylyltransferase (EC 2.7.7.27), encoded by unknown gene and (fig|991789.25.peg.2873 or fig|991789.25.peg.2872).
- H+ + Glucose-1-phosphate + 1,3-Bisphospho-D-glycerate <-> 3-Phosphoglycerate + alpha-D-glucose-1,6-biphosphate in the cytosol_0. 3 phospho D glyceroyl phosphate alpha D glucose 1 phosphate 6 phosphotransferase (EC 2.7.1.106), encoded by fig|991789.25.peg.2575 or fig|991789.25.peg.1074.
- Maltose + Amylotriose <-> D-Glucose + Maltotetraose in the cytosol_0. Amylomaltase (maltotriose) (EC 2.4.1.25, 2.4.1.8, 3.2.1.20), encoded by fig|991789.25.peg.238.
- Maltose + Maltotetraose <-> D-Glucose + Maltopentaose in the cytosol_0. Amylomaltase (maltotetraose) (EC 2.4.1.25, 2.4.1.8, 3.2.1.20), encoded by fig|991789.25.peg.238.
- Maltose + Maltopentaose <-> D-Glucose + Maltohexaose in the cytosol_0. Amylomaltase (maltopentaose) (EC 2.4.1.25, 2.4.1.8, 3.2.1.20), encoded by fig|991789.25.peg.238.

Genes: fig|991789.25.peg.238, fig|991789.25.peg.2873, fig|991789.25.peg.2872, fig|991789.25.peg.2575, fig|991789.25.peg.1074